D-Glutamine and D-glutamate metabolism in Corynebacterium ureicelerivorans
Subsystem of 401472.3 (emmamglass/ProbioticsAndWomensHealth), a genome-scale metabolic model of Corynebacterium ureicelerivorans. It holds 4 reactions and 6 genes.
The model file names no subsystems; reactions are grouped by the subsystem or pathway that their identifiers have in BiGG, VMH, KEGG or MetaCyc, so a group may be only a fragment of its pathway.
The model names genes by KEGG entries, such as cuv:CUREI_07900. These are probably homologs, not this organism's own genes.

- ATP + L-Alanine + UDP-MurNAc → UDP-N-acetylmuramoyl-L-alanine + ADP + Phosphate + H+ in the cytosol. UDP-N-acetylmuramate:L-alanine ligase (ADP-forming) (EC 6.3.2.8), encoded by cuv:CUREI_07900 or mcub:MCBB_0436 or ndk:I601_2734.
- UDP-N-acetylmuramoyl-L-alanine + ATP + D-Glutamate → UDP-N-acetylmuramoyl-L-alanyl-D-glutamate + ADP + Phosphate + H+ in the cytosol. UDP-N-acetylmuramoyl-L-alanine:D-glutamate ligase(ADP-forming) (EC 6.3.2.9), encoded by cuv:CUREI_07915.
- D-Glutamine + H2O → D-Glutamate + NH3 in the cytosol. D-Glutamine amidohydrolase (EC 3.5.1.2, 3.5.1.35, 3.5.1.38), encoded by cgv:CGLAU_00220.
- L-Glutamate ⇌ D-Glutamate in the cytosol. Glutamate Racemase (EC 5.1.1.3), encoded by cuv:CUREI_09165.